Vitamin B12 metabolism in Escherichia coli KTE69
Subsystem of AGORA2 Escherichia coli KTE69, a genome-scale metabolic model of Escherichia coli KTE69, version 2.01. It holds 21 reactions and 16 genes.

- adenosyl-cobyric acid + 1-Aminopropan-2-ol <-> Adenosyl cobinamide + H2O in the cytosol. adenosylcobinamide amidohydrolase (EC 3.5.1.90), encoded by WP_001307158.1.
- Adenosyl cobinamide + ATP -> Adenosyl cobinamide phosphate + ADP + H+ in the cytosol. Adenosyl cobinamide kinase (EC 2.7.1.156), encoded by A1UA_RS24550 or (A1UA_RS23710 or WP_001570928.1).
- Adenosyl cobinamide phosphate + GTP + H+ -> Adenosine-GDP-cobinamide + Diphosphate in the cytosol. Adenosyl cobinamide phosphate guanyltransferase (EC 2.7.1.156), encoded by 1182676.3.142_35.peg.
- Adenosine-GDP-cobinamide + N1-(alpha-D-ribosyl)-5,6-dimethylbenzimidazole -> Adenosylcobalamin + GMP + H+ in the cytosol. Adenosylcobalamin 5-phosphate synthase (EC 3.1.3.73), encoded by 1182676.3.143_37.peg.
- ATP + Cob(I)alamin + H+ <-> Adenosylcobalamin + triphosphate(5-) in the cytosol. cob(I)alamin adenosyltransferase (EC 2.5.1.17), no gene assigned.
- ATP + Cobinamide + H+ <-> Adenosyl cobinamide + triphosphate(5-) in the cytosol. Cobinamide adenyltransferase (EC 2.5.1.17), encoded by A1UA_RS18510 or A1UA_RS13965.
- Adenosyl cobinamide + GTP -> Adenosyl cobinamide phosphate + GDP + H+ in the cytosol. Adenosyl cobinamide kinase (GTP) (EC 2.7.1.156), encoded by A1UA_RS24550 or (WP_001570928.1 or A1UA_RS23710).
- adenosyl-cobyric acid + 1-Aminopropan-2-ol + ATP -> Adenosyl cobinamide + ADP + H+ + phosphate in the cytosol. adenosylcobinamide-phosphate synthase (EC 6.3.1.10), encoded by 1182676.3.2518.peg.
- adenosyl-cobyric acid + D-1-Aminopropan-2-ol O-phosphate + ATP -> Adenosyl cobinamide phosphate + ADP + H+ + phosphate in the cytosol. adenosylcobinamide-phosphate synthase (EC 6.3.1.10), encoded by 1182676.3.2518.peg.
- S-Adenosyl-L-methionine + cobalt-precorrin 4 -> S-Adenosyl-L-homocysteine + cobalt-precorrin 5 + H+ in the cytosol. precorrin-4 C11-methyltransferase (EC 2.1.1.133), no gene assigned.
- S-Adenosyl-L-methionine + Precorrin 1 <-> S-Adenosyl-L-homocysteine + dihydrosirohydrochlorin in the cytosol. S adenosyl L methionine precorrin 1 C methyltransferase, encoded by A1UA_RS05490.
- S-Adenosyl-L-methionine + Uroporphyrinogen III <-> S-Adenosyl-L-homocysteine + H+ + Precorrin 1 in the cytosol. S adenosyl L methionine uroporphyrinogen III C methyltransferase, encoded by A1UA_RS05490.
- dihydrosirohydrochlorin + NAD+ -> H+ + NADH + sirohydrochlorin in the cytosol. sirohydrochlorin dehydrogenase (NAD) (EC 1.3.1.76, 2.1.1.107), encoded by 1182676.3.4134_1_2.peg or 1182676.3.4134_1_2.peg.
- Fe2+ + sirohydrochlorin -> 3 H+ + Siroheme in the cytosol. sirohydrochlorin ferrochelatase (EC 2.1.1.107, 1.3.1.76, 4.99.1.4), encoded by A1UA_RS05490.
- S-Adenosyl-L-methionine + cobalt-precorrin 5 + H2O -> Acetaldehyde + S-Adenosyl-L-homocysteine + cobalt-precorrin 6 + H+ in the cytosol. precorrin-5 C1-methyltransferase (EC 2.1.1.-), no gene assigned.
- 2 S-Adenosyl-L-methionine + Coproporphyrinogen III -> 2 CO2 + 2 5-Deoxyadenosine + 2 L-methionine + Protoporphyrinogen IX in the cytosol. Oxygen Independent coproporphyrinogen-III oxidase (EC 1.3.99.22), encoded by A1UA_RS02725.
- 3 Fumarate + Protoporphyrinogen IX -> Protoporphyrin + 3 Succinate in the cytosol. protoporphyrinogen oxidase (anaerobic) (EC 1.3.3.4), encoded by A1UA_RS02805.
- 2 Cob(II)yrinate a,c diamide + NADH -> 2 Cob(I)yrinate a,c diamide + H+ + NAD+ in the cytosol. cob(II)yrinic acid a,c-diamide reductase (EC 1.16.8.1), no gene assigned.
- ATP + Cob(I)yrinate a,c diamide + H+ -> Adenosyl cobyrinate diamide + triphosphate(5-) in the cytosol. cob(I)yrinic acid a,c-diamide adenosyltransferase (EC 2.5.1.17), encoded by 1182676.3.1318_31.peg or 1182676.3.2298_29.peg.
- ATP + L-threonine -> ADP + H+ + L-Threonine O-3-phosphate in the cytosol. L threonine kinase (EC 2.7.1.177), no gene assigned.
- N1-(5-Phospho-alpha-D-ribosyl)-5,6-dimethylbenzimidazole + H2O -> phosphate + N1-(alpha-D-ribosyl)-5,6-dimethylbenzimidazole in the cytosol. alpha-ribazole 5-phosphate phosphatase (EC 3.1.3.-), encoded by A1UA_RS18155.

Genes: 1182676.3.142_35.peg, WP_001307158.1, 1182676.3.2518.peg, A1UA_RS24550, A1UA_RS23710, WP_001570928.1, 1182676.3.143_37.peg, A1UA_RS18510, A1UA_RS13965, A1UA_RS02725, 1182676.3.1318_31.peg, 1182676.3.2298_29.peg, A1UA_RS05490, A1UA_RS02805, A1UA_RS18155, 1182676.3.4134_1_2.peg